One subsystem of AGORA 1.03 Vibrio furnissii NCTC 11218, a genome-scale metabolic model of Vibrio furnissii NCTC 11218: 29 reactions and 22 genes.

reaction | equation | compartment | EC | gene rule | PMID
4-amino-4-deoxychorismate synthase | chorismate + L-glutamine → 4-amino-4-deoxychorismate + L-glutamate(1-) | cytosol | 2.6.1.85 | 903510.3.peg.1716 or 903510.3.peg.612 | -
4-aminobenzoate synthase | 4-amino-4-deoxychorismate → 4-Aminobenzoate + H+ + pyruvate | cytosol | 4.1.3.38 | 903510.3.peg.1716 or 903510.3.peg.612 | -
dihydropteroate synthase | 2-Amino-4-hydroxy-6-hydroxymethyl-7,8-dihydropteridine + 4-Aminobenzoate → Dihydropteroate + H2O | cytosol | - | g.3645.peg.4265 | -
dihydrofolate synthase | ATP + Dihydropteroate + L-glutamate(1-) → ADP + 7,8-Dihydrofolate + H+ + phosphate | cytosol | 6.3.2.12, 6.3.2.17 | 903510.3.peg.2513 | -
dihydrofolate reductase | 7,8-Dihydrofolate + NADP+ ⇌ Folate + NADPH | cytosol | - | g.3645.peg.2490 | -
Dihydrofolate Reductase | 7,8-Dihydrofolate + H+ + NADPH ⇌ NADP+ + 5,6,7,8-Tetrahydrofolate | cytosol | 1.5.1.3 | 903510.3.peg.2981 | -
Folylpolyglutamate Synthetase | ATP + 4 L-glutamate(1-) + 5,6,7,8-Tetrahydrofolate → pentaglutamyl folate (THF) + ADP + 3 H2O + H+ + phosphate | cytosol | - | 903510.3.peg.2513 | -
TetrahydrofolateL-glutamate gamma-ligase (ADP-forming) | ATP + L-glutamate(1-) + 5,6,7,8-Tetrahydrofolate → ADP + H+ + phosphate + Tetrahydrofolyl-[Glu](2) | cytosol | 6.3.2.17 | g.3645.peg.1747 and g.3645.peg.1747 | -
Formate-Tetrahydrofolate Ligase | ATP + Formate + 5,6,7,8-Tetrahydrofolate → 10-Formyltetrahydrofolate + ADP + phosphate | cytosol | - | g.3645.peg.2665 | -
Folylpolyglutamate Synthetase (10Fthf) | 10-Formyltetrahydrofolate + ATP + 4 L-glutamate(1-) → 10-formyltetrahydrofolate-[Glu](5) + ADP + 3 H2O + H+ + phosphate | cytosol | - | g.3645.peg.1747 and g.3645.peg.1747 | -
formyltetrahydrofolate deformylase | 10-Formyltetrahydrofolate + H2O → Formate + H+ + 5,6,7,8-Tetrahydrofolate | cytosol | 3.5.1.10 | g.3645.peg.1109 | -
Glutamate formiminotransferase (EC 2.1.2.5) @ Glutamate formyltransferase | 5-Formiminotetrahydrofolate + L-glutamate(1-) ⇌ N-Formimidoyl-L-glutamate + H+ + 5,6,7,8-Tetrahydrofolate | cytosol | - | g.3645.peg.1364 | -
Glycine Cleavage System | Glycine + NAD+ + 5,6,7,8-Tetrahydrofolate → CO2 + 5,10-Methylenetetrahydrofolate + NADH + Ammonium | cytosol | 1.4.4.2, 1.8.1.4, 2.1.2.10 | g.3645.peg.460 | -
methylenetetrahydrofolate reductase NADPH2 | 5-Methyltetrahydrofolate + NADP+ ⇌ 2 H+ + 5,10-Methylenetetrahydrofolate + NADPH | cytosol | - | g.3645.peg.4507 | -
Methylenetetrahydrofolate Dehydrogenase (NADP) | 5,10-Methylenetetrahydrofolate + NADP+ ⇌ 5,10-Methenyltetrahydrofolate + NADPH | cytosol | 1.5.1.5 | g.3645.peg.1501 and g.3645.peg.1501 | -
aminomethyltransferase | 5-formyltetrahydrofolate(2-) + H+ ⇌ H2O + 5,10-Methenyltetrahydrofolate | cytosol | - | g.3645.peg.460 | -
Methenyltetrahydrofolate Cyclohydrolase | H2O + 5,10-Methenyltetrahydrofolate ⇌ 10-Formyltetrahydrofolate + H+ | cytosol | 1.5.1.15, 3.5.4.9 | g.3645.peg.2665 or (g.3645.peg.1501 and g.3645.peg.1501) | -
5-Methyltetrahydrofolate:NAD+ Oxidoreductase / Ec:1.5.1.20 | 5-Methyltetrahydrofolate + NAD+ ⇌ 2 H+ + 5,10-Methylenetetrahydrofolate + NADH | cytosol | - | g.3645.peg.4507 | -
dihydropteroate synthase | 4-Aminobenzoate + 6-hydroxymethyl-dihydropterin pyrophosphate → Dihydropteroate + Diphosphate | cytosol | 2.5.1.15 | 903510.3.peg.894 | -
dihydropteroate synthase | 2-Amino-4-hydroxy-6-hydroxymethyl-7,8-dihydropteridine diphosphate + 4-Aminobenzoate → Dihydropteroate + Diphosphate | cytosol | 2.5.1.15 | g.3645.peg.4265 | -
dihydroneopterin aldolase | Dihydroneopterin → 2-Amino-4-hydroxy-6-hydroxymethyl-7,8-dihydropteridine + glycolaldehyde | cytosol | - | g.3645.peg.2127 | -
2-amino-4-hydroxy-6-hydroxymethyldihydropteridine diphosphokinase | 2-Amino-4-hydroxy-6-hydroxymethyl-7,8-dihydropteridine + ATP → 2-Amino-4-hydroxy-6-hydroxymethyl-7,8-dihydropteridine diphosphate + AMP + H+ | cytosol | - | g.3645.peg.2317 or g.3645.peg.4404 | -
dihydroneopterin aldolase | Dihydroneopterin → 6-hydroxymethyl dihydropterin + glycolaldehyde | cytosol | - | 903510.3.peg.2903 | -
6-hydroxymethyl-dihydropterin pyrophosphokinase | 6-hydroxymethyl dihydropterin + ATP → 6-hydroxymethyl-dihydropterin pyrophosphate + AMP + H+ | cytosol | 2.7.6.3 | 903510.3.peg.2902 or 903510.3.peg.850 | -
5-Formethyltetrahydrofolate Cyclo-Ligase | 5-formyltetrahydrofolate(2-) + ATP → ADP + 5,10-Methenyltetrahydrofolate + phosphate | cytosol | 6.3.3.2 | g.3645.peg.4292 | -
GTP 7, 8-8, 9-Dihydrolase | GTP + H2O → Formamidopyrimidine nucleoside triphosphate | cytosol | 3.5.4.16 | g.3645.peg.2566 | -
Formamidopyrimidine Nucleoside Triphosphate 7, 8-8, 9-Dihydrolase | Formamidopyrimidine nucleoside triphosphate + H2O → 2,5-Diaminopyrimidine nucleoside triphosphate + Formate + H+ | cytosol | 3.5.4.16 | g.3645.peg.2566 | -
GTP 7, 8-8, 9-Dihydrolase | 2,5-Diaminopyrimidine nucleoside triphosphate → 2,5-Diamino-6-(5-triphosphoryl-3,4-trihydroxy-2-oxopentyl)- amino-4-oxopyrimidine | cytosol | 3.5.4.16 | g.3645.peg.2566 | -
2-Amino-4-Hydroxy-6- (Erythro-1, 2, 3-Trihydroxypropyl) Dihydropteridine Triphosphate 7, 8-8, 9-Dihydrolase | 7,8-dihydroneopterin 3-triphosphate(4-) + H2O → 2,5-Diamino-6-(5-triphosphoryl-3,4-trihydroxy-2-oxopentyl)- amino-4-oxopyrimidine | cytosol | 3.5.4.16 | g.3645.peg.2566 | -

Subsystem: Folate metabolism